Path2Models BMID000000142354: Penicillin and cephalosporin biosynthesis
Organism: Bacillus thuringiensis Bt407
2 reactions and 3 genes.
The model assigns no subsystems; reactions are grouped by the KEGG pathway of their KEGG reaction, so a group may be only a fragment of its pathway. Arrows are two-way because the pipeline did not curate directions.

1. Penicillin amidohydrolase (MNXR56509_i), EC 3.5.1.11
   H2O + penicillin <=> 6-aminopenicillanic acid zwitterion + fatty acid anion  (intracellular)
   Genes: BTB_c33350
   KEGG R02170

2. Penicillin hydrolase (MNXR60099_i), EC 3.5.2.6
   H2O + penicillin <=> penicilloic acid  (intracellular)
   Genes: BTB_c25770 or BTB_c32940
   KEGG R06363

Genes: BTB_c33350, BTB_c25770, BTB_c32940